# Carbon metabolism - Solidesulfovibrio magneticus
KEGG pathway dma01200
Organism: Solidesulfovibrio magneticus (Prokaryotes > Bacteria > Thermodesulfobacteriota > Solidesulfovibrio)
Derived from the reference map by orthology, which does not show that the pathway is active here.
Class: Pathway map

Carbon metabolism is the most basic aspect of life. This map presents an overall view of central carbon metabolism, where the number of carbons is shown for each compound denoted by a circle, excluding a cofactor (CoA, CoM, THF, or THMPT) that is replaced by an asterisk. The map contains carbon utilization pathways of glycolysis (map00010), pentose phosphate pathway (map00030), and citrate cycle (map00020), and six known carbon fixation pathways (map00710 and map00720) as well as some pathways of methane metabolism (map00680). The six carbon fixation pathways are: (1) reductive pentose phosphate cycle (Calvin cycle) in plants and cyanobacteria that perform oxygenic photosynthesis, (2) reductive citrate cycle in photosynthetic green sulfur bacteria and some chemolithoautotrophs, (3) 3-hydroxypropionate bi-cycle in photosynthetic green nonsulfur bacteria, two variants of 4-hydroxybutyrate pathways in Crenarchaeota called (4) hydroxypropionate-hydroxybutyrate cycle and (5) dicarboxylate-hydroxybutyrate cycle, and (6) reductive acetyl-CoA pathway in methanogenic bacteria.

Pentose phosphate pathway (Pentose phosphate cycle) (module M00004, complete in this genome)
1. beta-D-Glucose 6-phosphate => D-Glucono-1,5-lactone 6-phosphate. beta-D-Glucose 6-phosphate + NADP+ <=> D-Glucono-1,5-lactone 6-phosphate + NADPH + H+ (R02736, EC 1.1.1.363, 1.1.1.49). Catalysed by glucose-6-phosphate 1-dehydrogenase: zwf (DMR_05550). Alternatively: beta-D-Glucose 6-phosphate + NAD+ <=> D-Glucono-1,5-lactone 6-phosphate + NADH + H+ (R10907, EC 1.1.1.363). Catalysed by glucose-6-phosphate 1-dehydrogenase: zwf.
2. D-Glucono-1,5-lactone 6-phosphate => 6-Phospho-D-gluconate. D-Glucono-1,5-lactone 6-phosphate + H2O <=> 6-Phospho-D-gluconate (R02035, EC 3.1.1.31). Catalysed by 6-phosphogluconolactonase: pgl (DMR_05540).
3. 6-Phospho-D-gluconate => D-Ribulose 5-phosphate. 6-Phospho-D-gluconate + NADP+ <=> D-Ribulose 5-phosphate + CO2 + NADPH + H+ (R01528, EC 1.1.1.44). Catalysed by 6-phosphogluconate dehydrogenase: gnd (DMR_05560). Alternatively: 6-Phospho-D-gluconate + NAD+ <=> D-Ribulose 5-phosphate + CO2 + NADH + H+ (R10221, EC 1.1.1.343). Catalysed by 6-phosphogluconate dehydrogenase: gnd.
4. D-Ribulose 5-phosphate <=> D-Xylulose 5-phosphate (R01529, EC 5.1.3.1). Catalysed by ribulose-phosphate 3-epimerase: rpe (DMR_38890).
5. From the product of step 3: D-Ribulose 5-phosphate <=> D-Ribose 5-phosphate. D-Ribose 5-phosphate <=> D-Ribulose 5-phosphate (R01056, EC 5.3.1.6). Catalysed by ribose 5-phosphate isomerase A: rpiA (DMR_44990); ribose 5-phosphate isomerase B: rpiB (DMR_21090).
6. D-Ribose 5-phosphate + D-Xylulose 5-phosphate <=> Sedoheptulose 7-phosphate + D-Glyceraldehyde 3-phosphate. Sedoheptulose 7-phosphate + D-Glyceraldehyde 3-phosphate <=> D-Ribose 5-phosphate + D-Xylulose 5-phosphate (R01641, EC 2.2.1.1). Catalysed by transketolase: tkt (DMR_21080).
7. Sedoheptulose 7-phosphate + D-Glyceraldehyde 3-phosphate <=> D-Erythrose 4-phosphate + D-Fructose 6-phosphate (R08575, EC 2.2.1.2). Catalysed by transaldolase: DMR_44980.
8. D-Erythrose 4-phosphate + D-Xylulose 5-phosphate <=> D-Fructose 6-phosphate + D-Glyceraldehyde 3-phosphate. D-Fructose 6-phosphate + D-Glyceraldehyde 3-phosphate <=> D-Erythrose 4-phosphate + D-Xylulose 5-phosphate (R01067, EC 2.2.1.1). Catalysed by transketolase: tkt.
9. D-Fructose 6-phosphate <=> alpha-D-Glucose 6-phosphate. alpha-D-Glucose 6-phosphate <=> D-Fructose 6-phosphate (R13199, EC 5.3.1.9). Catalysed by glucose-6-phosphate isomerase: pgi (DMR_22840).
10. alpha-D-Glucose 6-phosphate <=> beta-D-Glucose 6-phosphate (R02739, EC 5.3.1.9). Catalysed by glucose-6-phosphate isomerase: pgi.

Glycolysis (Embden-Meyerhof pathway), glucose => pyruvate (module M00001, complete in this genome)
1. alpha-D-Glucose => alpha-D-Glucose 6-phosphate. ATP + alpha-D-Glucose <=> ADP + alpha-D-Glucose 6-phosphate (R01786, EC 2.7.1.2). Catalysed by glucokinase: DMR_11000.
2. alpha-D-Glucose 6-phosphate <=> D-Fructose 6-phosphate. Reaction R13199 (pgi), as in step 9 of module M00004.
3. D-Fructose 6-phosphate => D-Fructose 1,6-bisphosphate. ATP + D-Fructose 6-phosphate <=> ADP + D-Fructose 1,6-bisphosphate (R00756, EC 2.7.1.11). Catalysed by 6-phosphofructokinase 1: DMR_35530, DMR_38050.
4. D-Fructose 1,6-bisphosphate <=> Glycerone phosphate + D-Glyceraldehyde 3-phosphate (R01068, EC 4.1.2.13). Catalysed by fructose-bisphosphate aldolase, class II: DMR_45520; fructose-bisphosphate aldolase, class I: DMR_06140, fbaB (DMR_42330); fructose-bisphosphate aldolase / 2-amino-3,7-dideoxy-D-threo-hept-6-ulosonate synthase: DMR_05370, DMR_19010.
5. Glycerone phosphate <=> D-Glyceraldehyde 3-phosphate. D-Glyceraldehyde 3-phosphate <=> Glycerone phosphate (R01015, EC 5.3.1.1). Catalysed by triosephosphate isomerase (TIM): tpiA (DMR_18320).
6. D-Glyceraldehyde 3-phosphate <=> 3-Phospho-D-glyceroyl phosphate. D-Glyceraldehyde 3-phosphate + Orthophosphate + NAD+ <=> 3-Phospho-D-glyceroyl phosphate + NADH + H+ (R01061, EC 1.2.1.12). Catalysed by glyceraldehyde 3-phosphate dehydrogenase (phosphorylating): gap (DMR_19210), gap (DMR_28790).
7. 3-Phospho-D-glyceroyl phosphate <=> 3-Phospho-D-glycerate. ATP + 3-Phospho-D-glycerate <=> ADP + 3-Phospho-D-glyceroyl phosphate (R01512, EC 2.7.2.3). Catalysed by phosphoglycerate kinase: pgk (DMR_18310).
8. 3-Phospho-D-glycerate <=> 2-Phospho-D-glycerate. 2-Phospho-D-glycerate <=> 3-Phospho-D-glycerate (R01518, EC 5.4.2.11, 5.4.2.12). Catalysed by 2,3-bisphosphoglycerate-dependent phosphoglycerate mutase: gpmA (DMR_31320); 2,3-bisphosphoglycerate-independent phosphoglycerate mutase: gpmI (DMR_25420); 2,3-bisphosphoglycerate-independent phosphoglycerate mutase: DMR_28980.
9. 2-Phospho-D-glycerate <=> Phosphoenolpyruvate. 2-Phospho-D-glycerate <=> Phosphoenolpyruvate + H2O (R00658, EC 4.2.1.11). Catalysed by enolase 1/2/3: eno (DMR_11660).
10. Phosphoenolpyruvate => Pyruvate. ATP + Pyruvate <=> ADP + Phosphoenolpyruvate (R00200, EC 2.7.1.40). Catalysed by pyruvate kinase: pyk (DMR_05180).

Glycine cleavage system (module M00621, complete in this genome)
1. Glycine + Lipoylprotein <=> [Protein]-S8-aminomethyldihydrolipoyllysine + CO2 (R03425, EC 1.4.4.2). Catalysed by glycine cleavage system P protein (glycine dehydrogenase) subunit 1: gcvPA (DMR_31780); glycine cleavage system P protein (glycine dehydrogenase) subunit 2: gcvPB (DMR_31790).
2. [Protein]-S8-aminomethyldihydrolipoyllysine + Tetrahydrofolate <=> Dihydrolipoylprotein + 5,10-Methylenetetrahydrofolate + Ammonia (R04125, EC 2.1.2.10). Catalysed by glycine cleavage system T protein (aminomethyltransferase): gcvT (DMR_18240).
3. Dihydrolipoylprotein => Lipoylprotein. Dihydrolipoylprotein + NAD+ <=> Lipoylprotein + NADH + H+ (R03815, EC 1.8.1.4). Catalysed by dihydrolipoyl dehydrogenase: DMR_31800.
4. From the substrate of step 2: Glycine + Tetrahydrofolate => Ammonia + 5,10-Methylenetetrahydrofolate. Glycine + Tetrahydrofolate + NAD+ <=> 5,10-Methylenetetrahydrofolate + Ammonia + CO2 + NADH + H+ (R01221, EC 1.4.1.27). Catalysed by glycine cleavage system P protein (glycine dehydrogenase) subunit 1: gcvPA; glycine cleavage system P protein (glycine dehydrogenase) subunit 2: gcvPB; dihydrolipoyl dehydrogenase: DMR_31800; glycine cleavage system T protein (aminomethyltransferase): gcvT; glycine cleavage system H protein: gcvH (DMR_31770).

Citrate cycle, first carbon oxidation, oxaloacetate => 2-oxoglutarate (module M00010, complete in this genome)
1. Oxaloacetate + Acetyl-CoA <=> Citrate. Citrate + CoA <=> Acetyl-CoA + H2O + Oxaloacetate (R00351, EC 2.3.3.1). Catalysed by citrate synthase: gltA (DMR_15780), DMR_27480.
2. Citrate => Isocitrate. Citrate <=> cis-Aconitate + H2O (R01325, EC 4.2.1.3). Catalysed by aconitate hydratase: DMR_39020. Then: Isocitrate <=> cis-Aconitate + H2O (R01900, EC 4.2.1.3). Catalysed by aconitate hydratase: DMR_39020. Alternatively: Citrate <=> Isocitrate (R01324, EC 4.2.1.3). Catalysed by aconitate hydratase: DMR_39020.
3. Isocitrate => 2-Oxoglutarate. Isocitrate + NADP+ <=> Oxalosuccinate + NADPH + H+ (R01899, EC 1.1.1.42). Catalysed by isocitrate dehydrogenase: icd (DMR_28220). Then: Oxalosuccinate <=> 2-Oxoglutarate + CO2 (R00268, EC 1.1.1.42). Catalysed by isocitrate dehydrogenase: icd. Alternatively: Isocitrate + NADP+ <=> 2-Oxoglutarate + CO2 + NADPH + H+ (R00267, EC 1.1.1.42). Catalysed by isocitrate dehydrogenase: icd.

Pyruvate oxidation, pyruvate => acetyl-CoA (module M00307, complete in this genome)
1. Pyruvate + Thiamin diphosphate => 2-(alpha-Hydroxyethyl)thiamine diphosphate. Reaction R00014. No gene is listed for this step.
2. 2-(alpha-Hydroxyethyl)thiamine diphosphate + Enzyme N6-(lipoyl)lysine => [Dihydrolipoyllysine-residue acetyltransferase] S-acetyldihydrolipoyllysine + Thiamin diphosphate. Reaction R03270. No gene is listed for this step.
3. [Dihydrolipoyllysine-residue acetyltransferase] S-acetyldihydrolipoyllysine => Acetyl-CoA + Enzyme N6-(dihydrolipoyl)lysine. Reaction R02569. No gene is listed for this step.
- Alternative to steps 1-3: Pyruvate => Acetyl-CoA. Pyruvate + CoA + NAD+ <=> Acetyl-CoA + CO2 + NADH + H+ (R00209, EC 1.2.1.104). Catalysed by dihydrolipoyl dehydrogenase: DMR_31800. Alternatively: 2 Reduced ferredoxin + Acetyl-CoA + CO2 + 2 H+ <=> 2 Oxidized ferredoxin + Pyruvate + CoA (R01196, EC 1.2.7.1, 1.2.7.11). Catalysed by 2-oxoglutarate/2-oxoacid ferredoxin oxidoreductase subunit alpha: vorB (DMR_07380), korA (DMR_18770); 2-oxoglutarate/2-oxoacid ferredoxin oxidoreductase subunit beta: DMR_07370, korB (DMR_18780); pyruvate-ferredoxin/flavodoxin oxidoreductase: nifJ (DMR_20070). Alternatively: Pyruvate + CoA + Oxidized flavodoxin <=> Acetyl-CoA + CO2 + Reduced flavodoxin (R10866, EC 1.2.8.1). Catalysed by pyruvate-ferredoxin/flavodoxin oxidoreductase: nifJ.
4. Enzyme N6-(dihydrolipoyl)lysine => Enzyme N6-(lipoyl)lysine. Enzyme N6-(dihydrolipoyl)lysine + NAD+ <=> Enzyme N6-(lipoyl)lysine + NADH + H+ (R07618, EC 1.8.1.4). Catalysed by dihydrolipoyl dehydrogenase: DMR_31800.

Cysteine biosynthesis, serine => cysteine (module M00021, complete in this genome)
1. L-Serine => O-Acetyl-L-serine. L-Serine + Acetyl-CoA <=> O-Acetyl-L-serine + CoA (R00586, EC 2.3.1.30). Catalysed by serine O-acetyltransferase: cysE (DMR_17130), cysE (DMR_37080).
2. O-Acetyl-L-serine + Hydrogen sulfide => L-Cysteine. O-Acetyl-L-serine + Hydrogen sulfide <=> L-Cysteine + Acetate (R00897, EC 2.5.1.47). Catalysed by cysteine synthase: cysK (DMR_17120), cysK (DMR_37140).

Reductive pentose phosphate cycle (Calvin cycle) (module M00165, partly present)
1. CO2 + D-Ribulose 1,5-bisphosphate => 3-Phospho-D-glycerate. Reaction R00024. No gene is listed for this step.
2. 3-Phospho-D-glycerate <=> 3-Phospho-D-glyceroyl phosphate. Reaction R01512 (pgk), as in step 7 of module M00001.
3. 3-Phospho-D-glyceroyl phosphate <=> D-Glyceraldehyde 3-phosphate. Reaction R01061 (gap), as in step 6 of module M00001.
4. D-Glyceraldehyde 3-phosphate <=> Glycerone phosphate. Reaction R01015 (tpiA), as in step 5 of module M00001.
5. D-Glyceraldehyde 3-phosphate + Glycerone phosphate <=> D-Fructose 1,6-bisphosphate. Reaction R01068 (DMR_45520, DMR_06140, fbaB, DMR_05370, DMR_19010), as in step 4 of module M00001.
6. D-Fructose 1,6-bisphosphate => D-Fructose 6-phosphate. D-Fructose 1,6-bisphosphate + H2O <=> D-Fructose 6-phosphate + Orthophosphate (R00762, EC 3.1.3.11). Catalysed by fructose-1,6-bisphosphatase II: glpX (DMR_21070); fructose-1,6-bisphosphatase I: fbp (DMR_21630).
7. D-Fructose 6-phosphate + D-Glyceraldehyde 3-phosphate <=> D-Erythrose 4-phosphate + D-Xylulose 5-phosphate. Reaction R01067 (tkt), as in step 8 of module M00004.
8. D-Erythrose 4-phosphate + Glycerone phosphate => Sedoheptulose 1,7-bisphosphate. Sedoheptulose 1,7-bisphosphate <=> Glycerone phosphate + D-Erythrose 4-phosphate (R01829, EC 4.1.2.13). Catalysed by fructose-bisphosphate aldolase, class II: DMR_45520; fructose-bisphosphate aldolase, class I: DMR_06140, fbaB.
9. From the product of step 7: D-Erythrose 4-phosphate + D-Fructose 6-phosphate <=> Sedoheptulose 7-phosphate + D-Glyceraldehyde 3-phosphate. Reaction R08575 (DMR_44980), as in step 7 of module M00004.
10. From the product of step 8: Sedoheptulose 1,7-bisphosphate => Sedoheptulose 7-phosphate. Reaction R01845. No gene is listed for this step.
11. Sedoheptulose 7-phosphate + D-Glyceraldehyde 3-phosphate <=> D-Ribose 5-phosphate + D-Xylulose 5-phosphate. Reaction R01641 (tkt), as in step 6 of module M00004.
12. D-Ribose 5-phosphate <=> D-Ribulose 5-phosphate. Reaction R01056 (rpiA, rpiB), as in step 5 of module M00004.
13. From the product of step 11: D-Xylulose 5-phosphate <=> D-Ribulose 5-phosphate. Reaction R01529 (rpe), as in step 4 of module M00004.
14. D-Ribulose 5-phosphate => D-Ribulose 1,5-bisphosphate. Reaction R01523. No gene is listed for this step.

Reductive citrate cycle (Arnon-Buchanan cycle) (module M00173, partly present)
1. Acetyl-CoA <=> Pyruvate. Reaction R01196 (vorB, korA, DMR_07370, korB, nifJ), as in the alternative to steps 1-3 of module M00307. Alternatively: Reaction R10866 (nifJ), as in the alternative to steps 1-3 of module M00307.
2. Pyruvate => Phosphoenolpyruvate. ATP + Pyruvate + H2O <=> AMP + Phosphoenolpyruvate + Orthophosphate (R00199, EC 2.7.9.2). Catalysed by pyruvate, water dikinase: DMR_28090, DMR_35020, DMR_37260, DMR_38720, DMR_42440.
3. Phosphoenolpyruvate => Oxaloacetate. Reaction R00345. No gene is listed for this step.
- Alternative to steps 2-3: Pyruvate => Oxaloacetate. ATP + Pyruvate + HCO3- <=> ADP + Orthophosphate + Oxaloacetate (R00344, EC 6.4.1.1). Catalysed by pyruvate carboxylase: DMR_28100.
4. Oxaloacetate <=> (S)-Malate. Reaction R00342. No gene is listed for this step.
5. (S)-Malate <=> Fumarate. (S)-Malate <=> Fumarate + H2O (R01082, EC 4.2.1.2). Catalysed by fumarate hydratase subunit alpha: ttdA (DMR_05730), ttdA (DMR_34300); fumarate hydratase subunit beta: ttdB (DMR_05740), ttdB (DMR_34310); fumarate hydratase, class II: fumC (DMR_17240).
6. Fumarate <=> Succinate. Reaction R02164 or R00402. No gene is listed for this step.
7. Succinate <=> Succinyl-CoA. ATP + Succinate + CoA <=> ADP + Orthophosphate + Succinyl-CoA (R00405, EC 6.2.1.5). Catalysed by succinyl-CoA synthetase alpha subunit: sucC_sucD (DMR_18800).
8. Succinyl-CoA <=> 2-Oxoglutarate. 2 Reduced ferredoxin + Succinyl-CoA + CO2 + 2 H+ <=> 2 Oxidized ferredoxin + 2-Oxoglutarate + CoA (R01197, EC 1.2.7.11, 1.2.7.3). Catalysed by 2-oxoglutarate/2-oxoacid ferredoxin oxidoreductase subunit alpha: vorB, korA; 2-oxoglutarate/2-oxoacid ferredoxin oxidoreductase subunit beta: DMR_07370, korB; 2-oxoglutarate ferredoxin oxidoreductase subunit delta: vorC (DMR_07390), DMR_18760; 2-oxoglutarate ferredoxin oxidoreductase subunit gamma: DMR_07360, korC (DMR_18790).
9. 2-Oxoglutarate <=> Isocitrate. Reaction R00267 (icd), as in step 3 of module M00010.
10. Isocitrate => cis-Aconitate. Reaction R01900 (DMR_39020), as in step 2 of module M00010.
11. cis-Aconitate => Citrate. Reaction R01325 (DMR_39020), as in step 2 of module M00010.
12. Citrate => (3S)-Citryl-CoA. Reaction R01322. No gene is listed for this step.
13. (3S)-Citryl-CoA => Oxaloacetate + Acetyl-CoA. Reaction R00354. No gene is listed for this step.

Reductive acetyl-CoA pathway (Wood-Ljungdahl pathway) (module M00377, partly present)
1. CO2 <=> CO. CO + H2O + 2 Oxidized ferredoxin <=> CO2 + 2 Reduced ferredoxin + 2 H+ (R07157, EC 1.2.7.4). Catalysed by anaerobic carbon-monoxide dehydrogenase catalytic subunit: DMR_25780.
2. From the substrate of step 1: CO2 => Formate. CO2 + Hydrogen <=> Formate (R12754, EC 1.17.98.5). Catalysed by formate dehydrogenase (hydrogenase) / hydrogen-dependent carbon dioxide reductase: DMR_43550; iron hydrogenase HydA2: DMR_43510; FeS-containing electron transfer protein: DMR_43520.
3. Formate + Tetrahydrofolate => 10-Formyltetrahydrofolate. Reaction R00943. No gene is listed for this step.
4. 10-Formyltetrahydrofolate => 5,10-Methenyltetrahydrofolate. 5,10-Methenyltetrahydrofolate + H2O <=> 10-Formyltetrahydrofolate + H+ (R01655, EC 3.5.4.9). Catalysed by methylenetetrahydrofolate dehydrogenase (NADP+) / methenyltetrahydrofolate cyclohydrolase: folD (DMR_11650).
5. 5,10-Methenyltetrahydrofolate => 5,10-Methylenetetrahydrofolate. 5,10-Methylenetetrahydrofolate + NADP+ <=> 5,10-Methenyltetrahydrofolate + NADPH (R01220, EC 1.5.1.5). Catalysed by methylenetetrahydrofolate dehydrogenase (NADP+) / methenyltetrahydrofolate cyclohydrolase: folD.
6. 5,10-Methylenetetrahydrofolate => 5-Methyltetrahydrofolate. 5-Methyltetrahydrofolate + NAD+ <=> 5,10-Methylenetetrahydrofolate + NADH + H+ (R07168, EC 1.5.1.54). Catalysed by methylenetetrahydrofolate reductase (NADH): metF (DMR_16040).
7. CO + 5-Methyltetrahydrofolate => Tetrahydrofolate + Acetyl-CoA. Reaction R02289 then R08433 or R10243. No gene is listed for this step.

Further reactions
- Acetyl-CoA => Malonyl-CoA. ATP + Acetyl-CoA + HCO3- <=> ADP + Orthophosphate + Malonyl-CoA (R00742, EC 6.4.1.2). Catalysed by acetyl-CoA carboxylase carboxyl transferase subunit alpha: DMR_12710.
- Hydrogen peroxide => Oxygen. 2 Hydrogen peroxide <=> Oxygen + 2 H2O (R00009, EC 1.11.1.6). Catalysed by catalase: katA (DMR_34220).
- Glycine => L-Serine. 5,10-Methylenetetrahydrofolate + Glycine + H2O <=> Tetrahydrofolate + L-Serine (R00945, EC 2.1.2.1). Catalysed by glycine hydroxymethyltransferase: glyA (DMR_14920), glyA (DMR_39990).
- D-Glycerate => 2-Phospho-D-glycerate. D-Glycerate + ATP <=> 2-Phospho-D-glycerate + ADP (R08572, EC 2.7.1.165). Catalysed by glycerate 2-kinase: ttuD (DMR_28270).
- CO2 <=> Formylmethanofuran. Formylmethanofuran + 2 Oxidized ferredoxin + H2O <=> Methanofuran + 2 Reduced ferredoxin + CO2 + 2 H+ (R03015, EC 1.2.7.12). Catalysed by formylmethanofuran dehydrogenase subunit E: fmdE (DMR_08200), fwdE (DMR_21490).
- Coenzyme M 7-mercaptoheptanoylthreonine-phosphate heterodisulfide => Coenzyme B + Coenzyme M. Coenzyme B + Coenzyme M + 2 Oxidized ferredoxin <=> Coenzyme M 7-mercaptoheptanoylthreonine-phosphate heterodisulfide + 2 Reduced ferredoxin + 2 H+ (R11931, EC 1.8.7.3). Catalysed by heterodisulfide reductase subunit A2: hdrA (DMR_01920), DMR_22120; heterodisulfide reductase subunit B2: hdrB (DMR_01910); heterodisulfide reductase subunit C2: hdrC (DMR_01900).
- Coenzyme M 7-mercaptoheptanoylthreonine-phosphate heterodisulfide => Coenzyme B + Coenzyme M. Coenzyme B + Coenzyme M + 2 Coenzyme F420 + 2 Reduced ferredoxin + 2 H+ <=> Coenzyme M 7-mercaptoheptanoylthreonine-phosphate heterodisulfide + 2 Reduced coenzyme F420 + 2 Oxidized ferredoxin (R11928, EC 1.8.98.4). Catalysed by heterodisulfide reductase subunit A2: hdrA, DMR_22120; heterodisulfide reductase subunit B2: hdrB; heterodisulfide reductase subunit C2: hdrC.
- Coenzyme M 7-mercaptoheptanoylthreonine-phosphate heterodisulfide => Coenzyme B + Coenzyme M. Coenzyme B + Coenzyme M + 2 Reduced ferredoxin + 2 H+ <=> Coenzyme M 7-mercaptoheptanoylthreonine-phosphate heterodisulfide + 2 Oxidized ferredoxin + 2 Hydrogen (R11943, EC 1.8.98.5). Catalysed by heterodisulfide reductase subunit A2: hdrA, DMR_22120; heterodisulfide reductase subunit B2: hdrB; heterodisulfide reductase subunit C2: hdrC; F420-non-reducing hydrogenase iron-sulfur subunit: DMR_01930.
- Coenzyme M 7-mercaptoheptanoylthreonine-phosphate heterodisulfide => Coenzyme B + Coenzyme M. Coenzyme B + Coenzyme M + 2 Reduced ferredoxin + 2 CO2 + 2 H+ <=> Coenzyme M 7-mercaptoheptanoylthreonine-phosphate heterodisulfide + 2 Oxidized ferredoxin + 2 Formate (R11944, EC 1.8.98.6). Catalysed by formate dehydrogenase (coenzyme F420) beta subunit: DMR_01940; heterodisulfide reductase subunit A2: hdrA, DMR_22120; heterodisulfide reductase subunit B2: hdrB; heterodisulfide reductase subunit C2: hdrC; F420-non-reducing hydrogenase iron-sulfur subunit: DMR_01930.
- Acetate => Acetyl-CoA. ATP + Acetate + CoA <=> AMP + Diphosphate + Acetyl-CoA (R00235, EC 6.2.1.1). Catalysed by acetyl-CoA synthetase: acs (DMR_06660), acsA (DMR_17770), acs (DMR_19670).
- Oxaloacetate => Phosphoenolpyruvate. ATP + Oxaloacetate <=> ADP + Phosphoenolpyruvate + CO2 (R00341, EC 4.1.1.49). Catalysed by phosphoenolpyruvate carboxykinase (ATP): DMR_26700.
- (S)-Malate <=> Pyruvate + CO2. (S)-Malate + NADP+ <=> Pyruvate + CO2 + NADPH + H+ (R00216, EC 1.1.1.40). Catalysed by malate dehydrogenase (oxaloacetate-decarboxylating)(NADP+): DMR_34340.
- O-Phospho-L-serine => L-Serine. O-Phospho-L-serine + H2O <=> L-Serine + Orthophosphate (R00582, EC 3.1.3.3). Catalysed by phosphoserine phosphatase: serB (DMR_33050).
- D-Ribose 5-phosphate <=> 5-Phospho-alpha-D-ribose 1-diphosphate. ATP + D-Ribose 5-phosphate <=> AMP + 5-Phospho-alpha-D-ribose 1-diphosphate (R01049, EC 2.7.6.1). Catalysed by ribose-phosphate pyrophosphokinase: prs (DMR_29430).
- (S)-Malate <=> Acetyl-CoA + Glyoxylate. (S)-Malate + CoA <=> Acetyl-CoA + H2O + Glyoxylate (R00472, EC 2.3.3.9). Catalysed by malate synthase: DMR_26930.
- D-Glyceraldehyde => D-Glycerate. D-Glyceraldehyde + H2O + Oxidized ferredoxin <=> D-Glycerate + H+ + Reduced ferredoxin (R08571, EC 1.2.7.5). Catalysed by aldehyde:ferredoxin oxidoreductase: DMR_02370, DMR_22700, DMR_22830, DMR_29360, DMR_35460.
- 2-Oxoglutarate => Succinyl-CoA. 2-Oxoglutarate + CoA + NAD+ <=> Succinyl-CoA + CO2 + NADH + H+ (R08549, EC 1.2.1.105). Catalysed by dihydrolipoyl dehydrogenase: DMR_31800.
- alpha-D-Glucose 6-phosphate <=> beta-D-Fructose 6-phosphate (R02740, EC 5.3.1.9). Catalysed by glucose-6-phosphate isomerase: pgi.
- L-Serine => Ammonia + Pyruvate. L-Serine <=> Pyruvate + Ammonia (R00220, EC 4.3.1.17, 4.3.1.19). Catalysed by L-serine dehydratase: DMR_15470; threonine dehydratase: DMR_05920.
- Formylmethanofuran => Formate. Formylmethanofuran + H2O <=> Formate + Methanofuran (R08060, EC 1.2.7.12). Catalysed by formylmethanofuran dehydrogenase subunit E: fmdE, fwdE.
- Formate => CO2. Formate + NAD+ <=> H+ + CO2 + NADH (R00519, EC 1.17.1.9). Catalysed by formate dehydrogenase major subunit: DMR_15750, DMR_15760, DMR_24450, DMR_24460, fdhA (DMR_37460); formate dehydrogenase iron-sulfur subunit: DMR_12840, DMR_15740, fdhB (DMR_24440), fdhB (DMR_37450), DMR_38630.
- Formate => CO2. Formate + Coenzyme F420 <=> CO2 + Reduced coenzyme F420 (R10797, EC 1.17.98.3). Catalysed by formate dehydrogenase (coenzyme F420) beta subunit: DMR_01940.

Modules complete in this genome
- Cysteine biosynthesis, serine => cysteine (M00021)
- Citrate cycle, first carbon oxidation, oxaloacetate => 2-oxoglutarate (M00010)
- Glycolysis, core module involving three-carbon compounds (M00002)
- Pentose phosphate pathway (Pentose phosphate cycle) (M00004)
- PRPP biosynthesis, ribose-5P => PRPP (M00005)
- Pentose phosphate pathway, oxidative phase, glucose-6P => ribulose-5P (M00006)
- Glycolysis (Embden-Meyerhof pathway), glucose => pyruvate (M00001)
- Pentose phosphate pathway, non-oxidative phase, fructose-6P => ribose-5P (M00007)
- Glycine cleavage system (M00621)
- Pyruvate oxidation, pyruvate => acetyl-CoA (M00307)
